NT5049 (franciscozorrilla/melanie_screen_GEMs): Alanine and Aspartate Metabolism
Organism: an organism or community that the file does not name
9 reactions and 14 genes.
The model file names no subsystems; reactions are grouped by the subsystem or pathway that their identifiers have in BiGG, VMH, KEGG or MetaCyc, so a group may be only a fragment of its pathway.

reaction | equation | compartment | EC | gene rule | PMID
ALAR: Alanine racemase | L-Alanine ⇌ D-Alanine | cytosol | 5.1.1.1 | NZ_LR699004_1_1795 | -
ALATA_L: L-alanine transaminase | 2-Oxoglutarate + L-Alanine ⇌ L-Glutamate + Pyruvate | cytosol | 2.6.1.2 | NZ_LR699004_1_2360 or NZ_LR699004_1_4213 | -
ASPTA: Aspartate transaminase | 2-Oxoglutarate + L-Aspartate ⇌ L-Glutamate + Oxaloacetate | cytosol | 2.6.1.1 | NZ_LR699004_1_160 or NZ_LR699004_1_2178 or NZ_LR699004_1_2360 or NZ_LR699004_1_3138 or NZ_LR699004_1_3286 or NZ_LR699004_1_4213 | -
ASNNpp: L-asparaginase | L-Asparagine + H2O → L-Aspartate + Ammonium | periplasm | 3.5.1.38 | NZ_LR699004_1_3145 or NZ_LR699004_1_4446 | -
ASNN: L-asparaginase | L-Asparagine + H2O → L-Aspartate + Ammonium | cytosol | 3.5.1.38 | NZ_LR699004_1_214 or NZ_LR699004_1_3145 or NZ_LR699004_1_4446 | -
ASNS1: Asparagine synthase (glutamine-hydrolysing) | L-Aspartate + ATP + L-Glutamine + H2O → AMP + L-Asparagine + L-Glutamate + H+ + Diphosphate | cytosol | 6.3.5.4 | NZ_LR699004_1_4353 | -
ASNS2: Asparagine synthetase | L-Aspartate + ATP + Ammonium → AMP + L-Asparagine + H+ + Diphosphate | cytosol | 6.3.1.1 | NZ_LR699004_1_4499 | -
ASPO1: L-aspartate oxidase | L-Aspartate + H2O + O2 → Hydrogen peroxide + Ammonium + Oxaloacetate | cytosol | 1.4.3.2 | NZ_LR699004_1_1303 | -
ASPT: L-aspartase | L-Aspartate → Fumarate + Ammonium | cytosol | 4.3.1.1 | NZ_LR699004_1_4227 | -

Genes: NZ_LR699004_1_1795, NZ_LR699004_1_2360, NZ_LR699004_1_4213, NZ_LR699004_1_214, NZ_LR699004_1_3145, NZ_LR699004_1_4446, NZ_LR699004_1_4353, NZ_LR699004_1_4499, NZ_LR699004_1_1303, NZ_LR699004_1_4227, NZ_LR699004_1_160, NZ_LR699004_1_2178, NZ_LR699004_1_3138, NZ_LR699004_1_3286